Glycine, serine and threonine metabolism in an organism or community that the file does not name
Subsystem of Peptostreptococcaceae_MAG_01__testmultiplegenomes_RAST_fbamodel_SEED_model (TheMEMOLab/SalmonMicrobialGenomeAtlas_SMGA), a genome-scale metabolic model of an organism or community that the file does not name. It holds 14 reactions and 14 genes.
The model file names no subsystems; reactions are grouped by the subsystem or pathway that their identifiers have in BiGG, VMH, KEGG or MetaCyc, so a group may be only a fragment of its pathway.

1. dihydrolipoylprotein:NAD+ oxidoreductase (rxn06493_c0), EC 1.8.1.4
   NAD + Dihydrolipolprotein <-> NADH + H+ + Lipoylprotein  (cytosol_0)
   Genes: Peptostreptococcaceae_MAG_01__testmultiplegenomes.RAST.CDS.1647

2. ATP:L-aspartate 4-phosphotransferase (rxn00337_c0), EC 2.7.2.4
   ATP + L-Aspartate <-> ADP + 4-Phospho-L-aspartate  (cytosol_0)
   Genes: Peptostreptococcaceae_MAG_01__testmultiplegenomes.RAST.CDS.1762

3. L-Aspartate-4-semialdehyde:NADP+ oxidoreductase (phosphorylating) (rxn01643_c0), EC 1.2.1.11
   NADPH + H+ + 4-Phospho-L-aspartate -> NADP + Phosphate + L-Aspartate4-semialdehyde  (cytosol_0)
   Genes: Peptostreptococcaceae_MAG_01__testmultiplegenomes.RAST.CDS.1626

4. L threonine ammonia lyase 2 oxobutanoate forming (rxn00737_c0), EC 4.3.1.19
   L-Threonine -> NH3 + 2-Oxobutyrate  (cytosol_0)
   Genes: Peptostreptococcaceae_MAG_01__testmultiplegenomes.RAST.CDS.1824

5. ATP:L-homoserine O-phosphotransferase (rxn01300_c0), EC 2.7.1.39
   ATP + L-Homoserine -> ADP + H+ + O-Phospho-L-homoserine  (cytosol_0)
   Genes: Peptostreptococcaceae_MAG_01__testmultiplegenomes.RAST.CDS.229 or Peptostreptococcaceae_MAG_01__testmultiplegenomes.RAST.CDS.1741

6. O phospho L serine phosphohydrolase (rxn00420_c0), EC 3.1.3.3
   H2O + phosphoserine -> Phosphate + L-Serine  (cytosol_0)
   Genes: Peptostreptococcaceae_MAG_01__testmultiplegenomes.RAST.CDS.818

7. L-serine ammonia-lyase (rxn00165_c0), EC 4.2.1.13, 4.3.1.17, 4.3.1.19
   L-Serine -> NH3 + Pyruvate  (cytosol_0)
   Genes: (Peptostreptococcaceae_MAG_01__testmultiplegenomes.RAST.CDS.275 and (Peptostreptococcaceae_MAG_01__testmultiplegenomes.RAST.CDS.1991 or Peptostreptococcaceae_MAG_01__testmultiplegenomes.RAST.CDS.275)) or Peptostreptococcaceae_MAG_01__testmultiplegenomes.RAST.CDS.1824

8. L-Serine:pyruvate aminotransferase (rxn00422_c0), EC 2.6.1.51
   Pyruvate + L-Serine <-> L-Alanine + Hydroxypyruvate  (cytosol_0)
   Genes: Peptostreptococcaceae_MAG_01__testmultiplegenomes.RAST.CDS.760

9. 5,10-Methylenetetrahydrofolate:glycine hydroxymethyltransferase (rxn00692_c0), EC 2.1.2.1
   L-Serine + Tetrahydrofolate -> 5-10-Methylenetetrahydrofolate + Glycine + H2O  (cytosol_0)
   Genes: unknown gene

10. L threonine acetaldehyde lyase glycine forming (rxn00541_c0), EC 4.1.2.5
   L-Threonine <-> Glycine + Acetaldehyde  (cytosol_0)
   Genes: Peptostreptococcaceae_MAG_01__testmultiplegenomes.RAST.CDS.386

11. L-Allothreonine acetaldehyde-lyase (rxn04142_c0), EC 4.1.2.48, 4.1.2.49, 4.1.2.5
   L-Allothreonine <-> Glycine + Acetaldehyde  (cytosol_0)
   Genes: Peptostreptococcaceae_MAG_01__testmultiplegenomes.RAST.CDS.386

12. Succinyl-CoA:glycine C-succinyl-transferase(decarboxylating) (rxn00599_c0), EC 2.3.1.37
   H+ + Glycine + Succinyl-CoA -> 5-Aminolevulinate + CoA + CO2  (cytosol_0)
   Genes: unknown gene

13. 3-Phospho-D-glycerate:NAD+ 2-oxidoreductase (rxn01101_c0), EC 1.1.1.95
   NAD + 3-Phosphoglycerate <-> NADH + H+ + 3-Phosphonooxypyruvate  (cytosol_0)
   Genes: Peptostreptococcaceae_MAG_01__testmultiplegenomes.RAST.CDS.1668 or Peptostreptococcaceae_MAG_01__testmultiplegenomes.RAST.CDS.1235

14. 3-Phosphoserine:2-oxoglutarate aminotransferase (rxn02914_c0), EC 2.6.1.52
   2-Oxoglutarate + phosphoserine <-> L-Glutamate + 3-Phosphonooxypyruvate  (cytosol_0)
   Genes: Peptostreptococcaceae_MAG_01__testmultiplegenomes.RAST.CDS.1234